AGORA2 Streptococcus agalactiae CCUG 37736: Glycine, serine, alanine, and threonine metabolism
Organism: Streptococcus agalactiae CCUG 37736
17 reactions and 19 genes.

reaction | equation | compartment | EC | gene rule | PMID
O3-Acetyl-L-serine acetate-lyase (adding 3,4-dihydroxypyridin-1-yl) | 3,4-Dihydroxypyridine + O-Acetyl-L-serine <=> 3-(3,4-Dihydroxypyridin-1-yl)-L-alanine + Acetate + 2 H+ | cytosol | - | WP_000262516.1 or SAG0059_RS118085 | -
aspartate kinase, irreversible | L-aspartate + ATP => 4-Phospho-L-aspartate + ADP | cytosol | - | 1105258.3.374.peg | -
aspartate-semialdehyde dehydrogenase | L-Aspartate 4-semialdehyde + NADP+ + phosphate <=> 4-Phospho-L-aspartate + H+ + NADPH | cytosol | 1.2.1.11 | 1105258.3.651_2.peg | -
choline dehydrogenase | Choline + NAD+ => betaine aldehyde + H+ + NADH | cytosol | 1.1.1.-, 1.1.1.1 | SAG0059_RS111970 or SAG0059_RS111975 or QOR44_RS07990 [WP_001200719.1] | -
glycine cleavage complex | S-Aminomethyldihydrolipoylprotein + 5,6,7,8-Tetrahydrofolate => Dihydrolipolprotein + 5,10-Methylenetetrahydrofolate + Ammonium | cytosol | 2.1.2.10 | SAG0059_RS112105 or WP_000685108.1 | -
Glycine Hydroxymethyltransferase, Reversible | L-serine + 5,6,7,8-Tetrahydrofolate <=> Glycine + H2O + 5,10-Methylenetetrahydrofolate | cytosol | 2.1.2.1 | 1105258.3.632.peg | -
Threonine Aldolase | L-threonine <=> Acetaldehyde + Glycine | cytosol | 4.1.2.5 | 1105258.3.457.peg | -
glycerate dehydrogenase | H+ + 3-hydroxypyruvate + NADH <=> D-glycerate + NAD+ | cytosol | 1.1.1.29 | SAG0059_RS115155 or SAG0059_RS115155 or SAG0059_RS115155 | -
Glycerate dehydrogenase (NADP) | H+ + 3-hydroxypyruvate + NADPH <=> D-glycerate + NADP+ | cytosol | 1.1.1.79, 1.1.1.81 | SAG0059_RS115155 or SAG0059_RS115155 | -
homoserine dehydrogenase (NADH) | L-homoserine + NAD+ <=> L-Aspartate 4-semialdehyde + H+ + NADH | cytosol | 1.1.1.3 | 1105258.3.586.peg | -
homoserine dehydrogenase (NADPH) | L-homoserine + NADP+ <=> L-Aspartate 4-semialdehyde + H+ + NADPH | cytosol | 1.1.1.3 | 1105258.3.586.peg | -
homoserine kinase | ATP + L-homoserine => ADP + H+ + O-phosphonato-L-homoserine(2-) | cytosol | 2.7.1.39 | 1105258.3.587_6.peg | -
Threonine Synthase | H2O + O-phosphonato-L-homoserine(2-) => phosphate + L-threonine | cytosol | 4.2.3.1 | 1105258.3.1842.peg | -
L-Threonine Deaminase | L-threonine => 2-Oxobutanoate + Ammonium | cytosol | 4.3.1.19 | - | -
3-Phospho-D-glycerateNAD+ 2-oxidoreductase | 3-Phospho-D-glycerate + NAD+ <=> 3-phosphonatooxypyruvate(3-) + H+ + NADH | cytosol | 1.1.1.95 | 1105258.3.1389.peg or 1105258.3.1390.peg | -
Phosphoserine Transaminase | 3-phosphonatooxypyruvate(3-) + L-glutamate => 2-Oxoglutarate + O-Phospho-L-serine | cytosol | 2.6.1.52 | 1105258.3.1392_2.peg | -
Phosphoserine Phosphatase (L-Serine) | H2O + O-Phospho-L-serine => phosphate + L-serine | cytosol | 3.1.3.3 | 1105258.3.880_4.peg | -